L-glutamine biosynthesis I in an organism or community that the file does not name
Subsystem of output (mishakula-group/BioEMMA_article), a genome-scale metabolic model of an organism or community that the file does not name. It holds 3 reactions and 1 gene.

- NH3 + ATP + L-Glutamate -> Phosphate + H+ + ADP + L-Glutamine in the cytosol. L-Glutamate:ammonia ligase (ADP-forming) (EC 6.3.1.2), encoded by BJKHBEAE_03571.
- NH3 + ATP + Undecaprenyl-diphospho-N-acetylmuramoyl-(N-acetylglucosamine)-L-alanyl-D-glutamyl-L-lysyl-D-alanyl-D-alanine -> Phosphate + H+ + ADP + Undecaprenyl-diphospho-N-acetylmuramoyl-(N-acetylglucosamine)-L-alanyl-D-glutaminyl-L-lysyl-D-alanyl-D-alanine in the cytosol. glutamine synthetase, putative (EC 6.3.1.2), encoded by BJKHBEAE_03571.
- NH3 + ATP + Undecaprenyl-diphospho-N-acetylmuramoyl--N-acetylglucosamine-L-ala-D-glu-meso-2-6-diaminopimeloyl-D-ala-D-ala -> Phosphate + H+ + ADP + Undecaprenyl-diphospho-N-acetylmuramoyl-(N-acetylglucosamine)-L-alanyl-D-glutaminyl-meso-2,6-diaminopimeloyl-D-alanyl-D-alanine in the cytosol. glutamine synthetase, putative (EC 6.3.1.2), encoded by BJKHBEAE_03571.